One subsystem of MEint1363 (celawson87/reverseEcology), a genome-scale metabolic model of an organism or community that the file does not name: 4 reactions and 2 genes.
The model file names no subsystems; reactions are grouped by the subsystem or pathway that their identifiers have in BiGG, VMH, KEGG or MetaCyc, so a group may be only a fragment of its pathway.

- H2O + Glycerophosphoethanolamine -> Glycerol-3-phosphate + Aminoethanol in the cytosol. sn-Glycero-3-phosphoethanolamine glycerophosphohydrolase (EC 3.1.4.2, 3.1.4.46), encoded by MEint1363_CDS_1033.
- NADP + Glycerol-3-phosphate <-> NADPH + H+ + Glycerone-phosphate in the cytosol. sn-Glycerol-3-phosphate:NADP+ 2-oxidoreductase (EC 1.1.1.94), encoded by MEint1363_CDS_1499.
- NAD + Glycerol-3-phosphate <-> NADH + H+ + Glycerone-phosphate in the cytosol. sn-Glycerol-3-phosphate:NAD+ 2-oxidoreductase (EC 1.1.1.8, 1.1.1.94), encoded by MEint1363_CDS_1499.
- H2O + Glycerophosphocholine -> Glycerol-3-phosphate + Choline in the cytosol. sn-Glycero-3-phosphocholine glycerophosphohydrolase (EC 3.1.4.2, 3.1.4.46), encoded by MEint1363_CDS_1033.

Subsystem: Glycerophospholipid metabolism